One subsystem of 121114_Recon2betaRecon (opencobra/cobratoolbox), a genome-scale metabolic model of Homo sapiens: 8 reactions and 3 genes.

reaction | equation | compartment | EC | gene rule | PMID
Itaconate--CoA ligase (GDP-forming), mitochondrial | CoA + GTP + itaconate(2-) <=> phosphate + GDP + itaconyl-CoA(5-) | mitochondrion | 6.2.1.4 | SUCLG1 and SUCLG2 | 13783048
L-Citramalyl-CoA hydro-lyase, mitochondrial | H2O + itaconyl-CoA(5-) <=> (3S)-citramalyl-CoA(5-) | mitochondrion | 4.2.1.56 | - | 13502348, 13783048
L-Citramalyl-CoA pyruvate-lyase | (3S)-citramalyl-CoA(5-) => pyruvate + Acetyl-CoA | mitochondrion | 4.1.3.25 | - | 13783048
methylglutaconase, mitochondrial | (3S)-citramalyl-CoA(5-) <=> H2O + Mesaconyl-CoA | mitochondrion | - | - | 13783048
mesaconate--CoA ligase (ADP-forming), mitochondrial | CoA + ATP(4-) + Mesaconate <=> ADP + phosphate + Mesaconyl-CoA | mitochondrion | 6.2.1.5 | SUCLG1 and SUCLA2 | 13783048
mesaconate--CoA ligase (GDP-forming) | CoA + GTP + Mesaconate <=> phosphate + GDP + Mesaconyl-CoA | mitochondrion | 6.2.1.4 | SUCLG1 and SUCLG2 | 13783048
Mesaconyl-CoA pyruvate-lyase | H2O + Mesaconyl-CoA => pyruvate + Acetyl-CoA | mitochondrion | 4.1.3.25 | - | 13783048
Itaconate--CoA ligase (ADP-forming), mitochondrial | CoA + ATP(4-) + itaconate(2-) <=> ADP + phosphate + itaconyl-CoA(5-) | mitochondrion | 6.2.1.5 | SUCLG1 and SUCLA2 | 13783048

Genes: SUCLG1, SUCLG2, SUCLA2

Subsystem: C5-branched dibasic acid metabolism